Terpenoid backbone biosynthesis in Staphylococcus aureus subsp aureus USA300 TCH959
Subsystem of AGORA2 Staphylococcus aureus subsp aureus USA300 TCH959, a genome-scale metabolic model of Staphylococcus aureus subsp aureus USA300 TCH959, version 2.01. It holds 8 reactions and 5 genes.

- Glyceraldehyde 3-phosphate + H+ + Pyruvate => CO2 + 1-deoxy-D-xylulose 5-phosphate in the cytosol. 1-deoxy-D-xylulose 5-phosphate synthase (EC 4.1.3.37), no gene assigned.
- 2-trans,6-trans,10-trans-geranylgeranyl diphosphate(3-) + Isopentenyl diphosphate => all-trans-Pentaprenyl diphosphate + Diphosphate in the cytosol. geranylgeranyltranstransferase (EC 2.5.1.81), encoded by HMPREF0776_RS05050 or HMPREF0776_RS05060.
- Isopentenyl diphosphate + all-trans-Pentaprenyl diphosphate => all-trans-Hexaprenyl diphosphate + Diphosphate in the cytosol. trans-pentaprenyltranstransferase (EC 2.5.1.90), encoded by HMPREF0776_RS05050 or HMPREF0776_RS05060.
- all-trans-Hexaprenyl diphosphate + Isopentenyl diphosphate => all-trans-Heptaprenyl diphosphate + Diphosphate in the cytosol. trans-hexaprenyltranstransferase (EC 2.5.1.30), encoded by HMPREF0776_RS05050 and HMPREF0776_RS05060.
- all-trans-Heptaprenyl diphosphate + Isopentenyl diphosphate => all-trans-Octaprenyl diphosphate + Diphosphate in the cytosol. all-trans-Heptaprenyltransferase (EC 2.5.1.90), no gene assigned.
- 2-C-methyl-D-erythritol 4-phosphate + CTP + H+ => 4-(cytidine 5-diphospho)-2-C-methyl-D-erythritol + Diphosphate in the cytosol. 2-C-methyl-D-erythritol 4-phosphate cytidylyltransferase (EC 2.7.7.60), encoded by HMPREF0776_RS11125 or HMPREF0776_RS11105.
- 4-(cytidine 5-diphospho)-2-C-methyl-D-erythritol + ATP => 2-phospho-4-(cytidine 5-diphospho)-2-C-methyl-D-erythritol + ADP + H+ in the cytosol. 4-(cytidine 5-diphospho)-2-C-methyl-D-erythritol kinase (EC 2.7.1.148), encoded by HMPREF0776_RS14015.
- Farnesyl diphosphate + 4 Isopentenyl diphosphate => all-trans-Heptaprenyl diphosphate + 4 Diphosphate in the cytosol. prenyl transferase (EC 2.5.1.30), no gene assigned.